Nucleotide Salvage Pathway in Clostridium sp.
Subsystem of Clostridium sp. 7_2_43FAA (cgj-tang/MAMBO_MCMC_run), a genome-scale metabolic model of Clostridium sp.. It holds 69 reactions and 46 genes.
The model file names no subsystems; reactions are grouped by the subsystem or pathway that their identifiers have in BiGG, VMH, KEGG or MetaCyc, so a group may be only a fragment of its pathway.

reaction | equation | compartment | EC | gene rule | PMID
ADK1: adenylate kinase | AMP + ATP <=> 2 ADP | cytosol | 2.7.4.3 | 457396.3.peg.1323 [g69] | -
ADK3: adentylate kinase (GTP) | AMP + GTP <=> ADP + GDP | cytosol | 2.7.4.3 | 457396.3.peg.1323 [g69] | -
ADNCYC: adenylate cyclase | ATP => 3',5'-cyclic AMP(1-) + Diphosphate | cytosol | 4.6.1.1 | 0000000.0.peg.322 [g73] | -
ADPRDP: ADPribose diphosphatase | ADPribose + H2O => AMP + 2 H+ + alpha-D-Ribose 5-phosphate | cytosol | 3.6.1.13 | 0000000.0.peg.1106 [g78] or 0000000.0.peg.2669 [g79] | -
CSND: Cytosine deaminase | cytosine + H2O + H+ => Ammonium + uracil | cytosol | 3.5.4.1 | 0000000.0.peg.2069 [g216] | -
DURIPP: deoxyuridine phosphorylase | Deoxyuridine + phosphate <=> 2-Deoxy-D-ribose 1-phosphate + uracil | cytosol | 2.4.2.1, 2.4.2.2, 2.4.2.3 | 0000000.0.peg.1109 [g281] or 0000000.0.peg.1262 [g282] or 0000000.0.peg.2910 [g283] or 0000000.0.peg.3149 [g284] or 0000000.0.peg.974 [g285] | -
PUNP2: purine-nucleoside phosphorylase (Deoxyadenosine) | 2-deoxyadenosine + phosphate <=> 2-Deoxy-D-ribose 1-phosphate + Adenine | cytosol | 3.4.2.1 | 0000000.0.peg.1262 [g282] or 0000000.0.peg.3149 [g284] or 0000000.0.peg.974 [g285] | -
PUNP4: purine-nucleoside phosphorylase (Deoxyguanosine) | Deoxyguanosine + phosphate <=> 2-Deoxy-D-ribose 1-phosphate + Guanine | cytosol | 3.4.2.1 | 0000000.0.peg.1262 [g282] or 0000000.0.peg.3149 [g284] or 0000000.0.peg.974 [g285] | -
PUNP6: purine-nucleoside phosphorylase (Deoxyinosine) | Deoxyinosine + phosphate <=> 2-Deoxy-D-ribose 1-phosphate + Hypoxanthine | cytosol | 3.4.2.1 | 0000000.0.peg.1262 [g282] or 0000000.0.peg.3149 [g284] or 0000000.0.peg.974 [g285] | -
HXAND: hypoxanthine dehydrogenase | H2O + Hypoxanthine + NAD+ => H+ + NADH + Xanthine | cytosol | 1.17.1.4 | 0000000.0.peg.1557 [g434] or (0000000.0.peg.1565 [g435] and 0000000.0.peg.1566 [g436] and 0000000.0.peg.1567 [g437]) | -
PUNP7: purine-nucleoside phosphorylase (Xanthosine) | phosphate + xanthosine <=> alpha-D-Ribose 1-phosphate + Xanthine | cytosol | 3.4.2.1 | 0000000.0.peg.1262 [g282] or 0000000.0.peg.3149 [g284] or 0000000.0.peg.974 [g285] | -
PUNP1: purine-nucleoside phosphorylase (Adenosine) | Adenosine + phosphate <=> Adenine + alpha-D-Ribose 1-phosphate | cytosol | 3.4.2.1 | 0000000.0.peg.1262 [g282] or 0000000.0.peg.3149 [g284] or 0000000.0.peg.974 [g285] | -
ADD: adenine deaminase | Adenine + H2O + H+ => Hypoxanthine + Ammonium | cytosol | 3.5.4.2 | 0000000.0.peg.2099 [g67] or 0000000.0.peg.2784 [g68] | -
HXPRT: hypoxanthine phosphoribosyltransferase (Hypoxanthine) | Hypoxanthine + 5-Phospho-alpha-D-ribose 1-diphosphate => IMP + Diphosphate | cytosol | 2.4.2.8 | 0000000.0.peg.3172 [g407] or 0000000.0.peg.875 [g408] | -
NTD11: 5'-nucleotidase (IMP) | H2O + IMP => Inosine + phosphate | cytosol | 3.1.3.5 | 0000000.0.peg.2890 [g3] | -
PUNP5: purine-nucleoside phosphorylase (Inosine) | Inosine + phosphate <=> Hypoxanthine + alpha-D-Ribose 1-phosphate | cytosol | 3.4.2.1 | 0000000.0.peg.1262 [g282] or 0000000.0.peg.3149 [g284] or 0000000.0.peg.974 [g285] | -
PUNP3: purine-nucleoside phosphorylase (Guanosine) | Guanosine + phosphate <=> Guanine + alpha-D-Ribose 1-phosphate | cytosol | 3.4.2.1 | 0000000.0.peg.1262 [g282] or 0000000.0.peg.3149 [g284] or 0000000.0.peg.974 [g285] | -
GUAD: guanine deaminase | Guanine + H2O + H+ => Ammonium + Xanthine | cytosol | 3.5.4.3 | 0000000.0.peg.1564 [g406] | -
XPPT: xanthine phosphoribosyltransferase | 5-Phospho-alpha-D-ribose 1-diphosphate + Xanthine => Diphosphate + Xanthosine 5'-phosphate | cytosol | 2.4.2.22, 2.4.2.8 | 0000000.0.peg.3117 [g702] or 0000000.0.peg.3172 [g407] or 0000000.0.peg.875 [g408] | -
NTD10: 5'-nucleotidase (XMP) | H2O + Xanthosine 5'-phosphate => phosphate + xanthosine | cytosol | 3.1.3.5 | 0000000.0.peg.2890 [g3] | -
GUAPRT: guanine phosphoribosyltransferase | Guanine + 5-Phospho-alpha-D-ribose 1-diphosphate => GMP + Diphosphate | cytosol | 2.4.2.8 | 0000000.0.peg.3172 [g407] or 0000000.0.peg.875 [g408] | -
GK1: guanylate kinase (GMP:ATP) | ATP + GMP <=> ADP + GDP | cytosol | 2.7.4.8 | 0000000.0.peg.1735 [g243] | -
NTD9: 5'-nucleotidase (GMP) | GMP + H2O => Guanosine + phosphate | cytosol | 3.1.3.5 | 0000000.0.peg.2890 [g3] | -
PYNP2r: pyrimidine-nucleoside phosphorylase (uracil) | phosphate + Uridine <=> alpha-D-Ribose 1-phosphate + uracil | cytosol | 2.4.2.2 | 0000000.0.peg.1109 [g281] or 0000000.0.peg.2910 [g283] | -
UPPRT: uracil phosphoribosyltransferase | 5-Phospho-alpha-D-ribose 1-diphosphate + uracil => Diphosphate + UMP | cytosol | 2.4.2.9 | 0000000.0.peg.1069 [g695] or (0000000.0.peg.1069 [g695] and 0000000.0.peg.2880 [g696]) | -
NTD2: 5'-nucleotidase (UMP) | H2O + UMP => phosphate + Uridine | cytosol | 3.1.3.5 | 0000000.0.peg.2890 [g3] | -
URIK1: uridine kinase (ATP:Uridine) | ATP + Uridine => ADP + H+ + UMP | cytosol | 2.7.1.48 | 0000000.0.peg.1762 [g223] or 0000000.0.peg.343 [g224] | -
UMPK: UMP kinase | ATP + UMP <=> ADP + UDP | cytosol | 2.7.4.14, 2.7.4.22, 2.7.4.4 | 457396.3.peg.1686 [g694] | -
URIK2: uridine kinase (GTP:Uridine) | GTP + Uridine => GDP + H+ + UMP | cytosol | 2.7.1.48 | 0000000.0.peg.1762 [g223] or 0000000.0.peg.343 [g224] | -
ADPT: adenine phosphoribosyltransferase | Adenine + 5-Phospho-alpha-D-ribose 1-diphosphate => AMP + Diphosphate | cytosol | 2.4.2.7 | 0000000.0.peg.1233 [g80] or 0000000.0.peg.920 [g81] | -
CYTK1: cytidylate kinase (CMP) | ATP + CMP <=> ADP + CDP | cytosol | 2.7.4.14, 2.7.4.25 | 0000000.0.peg.1283 [g225] | -
NDPK3: nucleoside-diphosphate kinase (ATP:CDP) | ATP + CDP <=> ADP + CTP | cytosol | 3.6.1.6 | 0000000.0.peg.2395 [g521] | -
RNTR3: ribonucleoside-triphosphate reductase (CTP) | CTP + Reduced thioredoxin => dCTP + H2O + Oxidized thioredoxin | cytosol | 1.17.4.2 | 0000000.0.peg.3112 [g618] or 0000000.0.peg.728 [g619] | -
NDPK7: nucleoside-diphosphate kinase (ATP:dCDP) | ATP + dCDP <=> ADP + dCTP | cytosol | 2.7.4.6 | 0000000.0.peg.2395 [g521] | -
RNDR3: ribonucleoside-diphosphate reductase (CDP) | CDP + Reduced thioredoxin => dCDP + H2O + Oxidized thioredoxin | cytosol | 1.7.14.1 | 0000000.0.peg.1590 [g616] and 0000000.0.peg.1591 [g617] | -
CYTK2: cytidylate kinase (dCMP) | ATP + dCMP <=> ADP + dCDP | cytosol | 2.7.4.14 | 0000000.0.peg.1283 [g225] | -
DGK1: deoxyguanylate kinase (dGMP:ATP) | ATP + dGMP <=> ADP + dGDP | cytosol | 1.14.99.25 | 0000000.0.peg.1735 [g243] | -
NDPK5: Nucleoside-diphosphate kinase (ATP:dGDP) | ATP + dGDP <=> ADP + dGTP | cytosol | 2.7.4.6 | 0000000.0.peg.2395 [g521] | -
NTPTP1: Nucleoside triphosphate tripolyhydrolase | dGTP + H2O => Deoxyguanosine + triphosphate(5-) | cytosol | 3.1.5.1 | 0000000.0.peg.2431 [g529] | -
NDPK1: nucleoside-diphosphate kinase (ATP:GDP) | ATP + GDP <=> ADP + GTP | cytosol | 3.4.13.3 | 0000000.0.peg.2395 [g521] | -
NDPK2: nucleoside-diphosphate kinase (ATP:UDP) | ATP + UDP <=> ADP + UTP | cytosol | 3.6.1.6 | 457396.3.peg.2395 [g522] | -
RNTR4: ribonucleoside-triphosphate reductase (UTP) | Reduced thioredoxin + UTP => dUTP + H2O + Oxidized thioredoxin | cytosol | 1.17.4.2 | 0000000.0.peg.3112 [g618] or 0000000.0.peg.728 [g619] | -
DUTPDP: dUTP diphosphatase | dUTP + H2O => dUMP + H+ + Diphosphate | cytosol | 3.6.1.-, 3.6.1.23, 3.6.1.9 | 0000000.0.peg.1969 [g286] | -
NTD1: 5'-nucleotidase (dUMP) | dUMP + H2O => Deoxyuridine + phosphate | cytosol | 3.1.3.5 | 0000000.0.peg.2150 [g528] or 0000000.0.peg.2890 [g3] | -
DURIK1: deoxyuridine kinase (ATP:Deoxyuridine) | ATP + Deoxyuridine => ADP + dUMP + H+ | cytosol | 2.7.1.21 | 0000000.0.peg.2886 [g280] | -
TMDS: thymidylate synthase | dUMP + 5,10-Methylenetetrahydrofolate => 7,8-Dihydrofolate + dTMP | cytosol | 2.1.1.45 | 0000000.0.peg.3439 [g667] | -
DTMPK: dTMP kinase | ATP + dTMP => ADP + dTDP | cytosol | 1.4.3.3 | 0000000.0.peg.6 [g279] | -
NDPK4: nucleoside-diphosphate kinase (ATP:dTDP) | ATP + dTDP <=> ADP + dTTP | cytosol | 3.6.1.6 | 0000000.0.peg.2395 [g521] | -
NTD5: 5'-nucleotidase (dTMP) | dTMP + H2O => phosphate + Thymidine | cytosol | 3.1.3.5 | 0000000.0.peg.2890 [g3] | -
TMDK1: thymidine kinase (ATP:thymidine) | ATP + Thymidine => ADP + dTMP + H+ | cytosol | 2.7.1.145, 2.7.1.21 | 0000000.0.peg.2886 [g280] | -
NDPK6: Nucleoside-diphosphate kinase (ATP:dUDP) | ATP + dUDP <=> ADP + dUTP | cytosol | 2.7.4.6 | 0000000.0.peg.2395 [g521] | -
NNATr: nicotinate-nucleotide adenylyltransferase | ATP + H+ + Nicotinate D-ribonucleotide => Deamino-NAD+ + Diphosphate | cytosol | 2.7.7.18 | 0000000.0.peg.2800 [g524] | -
NTD3: 5'-nucleotidase (dCMP) | dCMP + H2O => Deoxycytidine + phosphate | cytosol | 3.1.3.5 | 0000000.0.peg.2890 [g3] | -
DCYTD: deoxycytidine deaminase | Deoxycytidine + H2O + H+ => Deoxyuridine + Ammonium | cytosol | 3.5.4.14 | 0000000.0.peg.103 [g221] or 0000000.0.peg.3411 [g222] | -
NTD4: 5'-nucleotidase (CMP) | CMP + H2O => Cytidine + phosphate | cytosol | 3.1.3.5 | 0000000.0.peg.2890 [g3] | -
CYTD: cytidine deaminase | Cytidine + H2O + H+ => Ammonium + Uridine | cytosol | 3.5.4.5 | 0000000.0.peg.103 [g221] or 0000000.0.peg.3411 [g222] | -
CYTDK1: ATPcytidine 5-phosphotransferase | ATP + Cytidine => ADP + CMP + H+ | cytosol | 2.7.1.213, 2.7.1.48 | 0000000.0.peg.1762 [g223] or 0000000.0.peg.343 [g224] | -
CYTDK2: cytidine kinase (GTP) | Cytidine + GTP => CMP + GDP + H+ | cytosol | 2.7.1.48 | 0000000.0.peg.1762 [g223] or 0000000.0.peg.343 [g224] | -
NTD6: 5'-nucleotidase (dAMP) | dAMP(2-) + H2O => 2-deoxyadenosine + phosphate | cytosol | 3.1.3.5 | 0000000.0.peg.2890 [g3] | -
DADA: Deoxyadenosine deaminase | 2-deoxyadenosine + H2O + H+ => Deoxyinosine + Ammonium | cytosol | 3.5.4.4 | 0000000.0.peg.1444 [g61] | -
NTD7: 5'-nucleotidase (AMP) | AMP + H2O => Adenosine + phosphate | cytosol | 3.1.3.5 | 0000000.0.peg.2890 [g3] | -
ADA: Adenosine deaminase | Adenosine + H2O + H+ => Inosine + Ammonium | cytosol | 3.5.4.4 | 0000000.0.peg.1444 [g61] | -
NTD8: 5'-nucleotidase (dGMP) | dGMP + H2O => Deoxyguanosine + phosphate | cytosol | 3.1.3.5 | 0000000.0.peg.2890 [g3] | -
RNDR1: ribonucleoside-diphosphate reductase (ADP) | ADP + Reduced thioredoxin => dADP + H2O + Oxidized thioredoxin | cytosol | 1.7.14.1 | 0000000.0.peg.1590 [g616] and 0000000.0.peg.1591 [g617] | -
NDPK8: Nucleoside-diphosphate kinase (ATP:dADP) | ATP + dADP <=> ADP + dATP | cytosol | 2.7.4.6 | 0000000.0.peg.2395 [g521] | -
RNDR2: ribonucleoside-diphosphate reductase (GDP) | GDP + Reduced thioredoxin => dGDP + H2O + Oxidized thioredoxin | cytosol | 1.7.14.1 | 0000000.0.peg.1590 [g616] and 0000000.0.peg.1591 [g617] | -
RNDR4: ribonucleoside-diphosphate reductase (UDP) | Reduced thioredoxin + UDP => dUDP + H2O + Oxidized thioredoxin | cytosol | 1.7.14.1 | 0000000.0.peg.1590 [g616] and 0000000.0.peg.1591 [g617] | -
RNTR1: ribonucleoside-triphosphate reductase (ATP) | ATP + Reduced thioredoxin => dATP + H2O + Oxidized thioredoxin | cytosol | 1.17.4.2 | 0000000.0.peg.3112 [g618] or 0000000.0.peg.728 [g619] | -
RNTR2: ribonucleoside-triphosphate reductase (GTP) | GTP + Reduced thioredoxin => dGTP + H2O + Oxidized thioredoxin | cytosol | 1.17.4.2 | 0000000.0.peg.3112 [g618] or 0000000.0.peg.728 [g619] | -

Genes: 0000000.0.peg.1444, 0000000.0.peg.2099, 0000000.0.peg.2784, 457396.3.peg.1323, 0000000.0.peg.322, 0000000.0.peg.1106, 0000000.0.peg.2669, 0000000.0.peg.1233, 0000000.0.peg.920, 0000000.0.peg.2069, 0000000.0.peg.103, 0000000.0.peg.3411, 0000000.0.peg.1762, 0000000.0.peg.343, 0000000.0.peg.1283, 0000000.0.peg.1735, 0000000.0.peg.6, 0000000.0.peg.2886, 0000000.0.peg.1109, 0000000.0.peg.1262, 0000000.0.peg.2910, 0000000.0.peg.3149, 0000000.0.peg.974, 0000000.0.peg.1969, 0000000.0.peg.1564, 0000000.0.peg.3172, 0000000.0.peg.875, 0000000.0.peg.1557, 0000000.0.peg.1565, 0000000.0.peg.1566, 0000000.0.peg.1567, 0000000.0.peg.2395, 457396.3.peg.2395, 0000000.0.peg.2800, 0000000.0.peg.2150, 0000000.0.peg.2890, 0000000.0.peg.2431, 0000000.0.peg.1590, 0000000.0.peg.1591, 0000000.0.peg.3112, 0000000.0.peg.728, 0000000.0.peg.3439, 457396.3.peg.1686, 0000000.0.peg.1069, 0000000.0.peg.2880, 0000000.0.peg.3117